One subsystem of iCEM (opencobra/cobratoolbox), a genome-scale metabolic model of Homo sapiens: 4 reactions and 3 genes.

1. Itaconate--CoA ligase (GDP-forming), mitochondrial, EC 6.2.1.4
   CoA + GTP + itaconate(2-) ⇌ phosphate + GDP + itaconyl-CoA(5-)  (mitochondrion)
   Genes: SUCLG1 and SUCLG2

2. Itaconate  CoA ligase  ADP forming   mitochondrial, EC 6.2.1.5
   CoA + ATP(4-) + itaconate(2-) ⇌ ADP + phosphate + itaconyl-CoA(5-)  (mitochondrion)
   Genes: SUCLG1 and SUCLA2

3. Mesaconate--CoA ligase (ADP-forming), mitochondrial
   CoA + ATP(4-) + Mesaconate ⇌ ADP + phosphate + Mesaconyl-CoA  (mitochondrion)
   Genes: SUCLG1 and SUCLA2

4. Mesaconate--CoA ligase (GDP-forming)
   CoA + GTP + Mesaconate ⇌ phosphate + GDP + Mesaconyl-CoA  (mitochondrion)
   Genes: SUCLG1 and SUCLG2

Genes: SUCLG1, SUCLG2, SUCLA2

Subsystem: C5-Branched dibasic acid metabolism